One carbon pool by folate in Porphyromonas gingivalis AJW4
Subsystem of 1403336.3 (emmamglass/PATHGENN), a genome-scale metabolic model of Porphyromonas gingivalis AJW4. It holds 15 reactions and 11 genes.
The model file names no subsystems; reactions are grouped by the subsystem or pathway that their identifiers have in BiGG, VMH, KEGG or MetaCyc, so a group may be only a fragment of its pathway.
The model names genes by KEGG entries, such as mgk:FSB76_22990. These are probably homologs, not this organism's own genes.

1. 5-Formyltetrahydrofolate:L-glutamate N-formiminotransferase (rxn02283_c), EC 2.1.2.5
   L-Glutamate + 5-Formyltetrahydrofolate => Tetrahydrofolate + N-Formyl-L-glutamate + H+  (cytosol)
   Genes: mgk:FSB76_22990 or pgn:PGN_1633

2. 10-Formyltetrahydrofolate:L-methionyl-tRNA N-formyltransferase (rxn30128_c), EC 2.1.2.9
   10-Formyltetrahydrofolate + L-Methionyl-tRNA <=> N-Formylmethionyl-tRNA + H+ + Tetrahydrofolate  (cytosol)
   Genes: thep:DYI95_004580 or pgn:PGN_1969

3. Formate--Tetrahydrofolate Ligase (rxn31923_c), EC 6.3.4.3
   ATP + Formate + Tetrahydrofolate <=> ADP + Phosphate + 10-Formyltetrahydrofolate  (cytosol)
   Genes: asac:ATHSA_0965 or pgi:PG_1321

4. Methenyltetrahydrofolate Cyclohydrolase (rxn35246_c), EC 3.5.4.9
   H+ + 10-Formyltetrahydrofolate <=> H2O + 5-10-Methenyltetrahydrofolate  (cytosol)
   Genes: pgi:PG_1116

5. 5-Formiminotetrahydrofolate ammonia-lyase (cyclizing) (rxn01654_c), EC 4.3.1.4
   5-Formiminotetrahydrofolate + 2 H+ <=> 5-10-Methenyltetrahydrofolate + NH3  (cytosol)
   Genes: mgk:FSB76_22990

6. Methylenetetrahydrofolate Dehydrogenase (Nadp+) (rxn32777_c), EC 1.5.1.5
   NADPH + 5-10-Methenyltetrahydrofolate <=> NADP + 5-10-Methylenetetrahydrofolate  (cytosol)
   Genes: pgi:PG_1116

7. N2-Formyl-N1-(5-phospho-D-ribosyl)glycinamide formyltransferase (rxn35343_c), EC 2.1.2.2
   2 H+ + Tetrahydrofolate + N-Formyl-GAR <=> H2O + 5-10-Methenyltetrahydrofolate + GAR  (cytosol)
   Genes: pgn:PGN_1706

8. 5,6,7,8-Tetrahydrofolate:Nadp+ Oxidoreductase (rxn12649_c), EC 1.5.1.3
   Folate + 2 NADPH + 2 H+ <=> 2 NADP + Tetrahydrofolate  (cytosol)
   Genes: pgt:PGTDC60_2222

9. 5,6,7,8-tetrahydrofolate:NADP+ oxidoreductase (rxn30104_c), EC 1.5.1.3
   NADP + Tetrahydrofolate <=> NADPH + H+ + Dihydrofolate  (cytosol)
   Genes: pgt:PGTDC60_2222

10. Dihydrofolate:NAD+ oxidoreductase (rxn01601_c), EC 1.5.1.3
   NAD + Dihydrofolate <=> NADH + H+ + Folate  (cytosol)
   Genes: pgt:PGTDC60_2222

11. 5,6,7,8-Tetrahydrofolate:NAD+ oxidoreductase (rxn14120_c), EC 1.5.1.3
   2 NAD + Tetrahydrofolate <=> 2 NADH + 2 H+ + Folate  (cytosol)
   Genes: pgt:PGTDC60_2222

12. Dihydrofolate:NADP+ oxidoreductase (rxn01602_c), EC 1.5.1.3
   NADP + Dihydrofolate <=> NADPH + H+ + Folate  (cytosol)
   Genes: pgt:PGTDC60_2222

13. 5,6,7,8-Tetrahydrofolate:NAD+ oxidoreductase (rxn32434_c), EC 1.5.1.3
   NADH + H+ + Dihydrofolate <=> NAD + Tetrahydrofolate  (cytosol)
   Genes: pgt:PGTDC60_2222

14. RXN-6321 (rxn24149_c), EC 2.1.2.10
   H+ + 5-Formyltetrahydrofolate => H2O + 5-10-Methenyltetrahydrofolate  (cytosol)
   Genes: pgi:PG_1559

15. 5-Formyltetrahydrofolate Cyclo-Ligase (rxn32228_c), EC 6.3.3.2
   ATP + 5-Formyltetrahydrofolate => ADP + Phosphate + 5-10-Methenyltetrahydrofolate  (cytosol)
   Genes: pgt:PGTDC60_0119